1111069.0 (lanl/friendlyNets): Tyrosine metabolism
Organism: Thermus sp. CCB_US3_UF1
5 reactions and 5 genes.
The model file names no subsystems; reactions are grouped by the subsystem or pathway that their identifiers have in BiGG, VMH, KEGG or MetaCyc, so a group may be only a fragment of its pathway.

- Homoprotocatechuate + O2 => 5-Carboxymethyl-2-hydroxymuconic semialdehyde + H+ in the cytosol. 3,4-Dihydroxyphenylacetate:oxygen 2,3-oxidoreductase (decyclizing) (EC 1.13.11.15), encoded by AEV16284.1.
- H2O + NAD + 5-Carboxymethyl-2-hydroxymuconic semialdehyde => NADH + 2 H+ + 5-Carboxymethyl-2-hydroxymuconate in the cytosol. 5-carboxymethyl-2-hydroxymuconic-semialdehyde:NAD+ oxidoreductase (EC 1.1.1.312, 1.2.1.45, 1.2.1.60), encoded by AEV16345.1 or AEV16287.1.
- 5-Carboxymethyl-2-hydroxymuconate <=> 5-Carboxy-2-oxohept-3-enedioate in the cytosol. 5-Carboxymethyl-2-hydroxymuconate delta2,delta4-2-oxo,delta3-isomerase (EC 5.3.3.10), encoded by AEV15872.1.
- H+ + 5-Carboxy-2-oxohept-3-enedioate => CO2 + 2-Hydroxyhepta-2,4-dienedioate in the cytosol. 5-Oxopent-3-ene-1,2,5-tricarboxylate carboxy-lyase (EC 4.1.1.68), encoded by AEV16288.1 or AEV16288.1.
- 2-Hydroxyhepta-2,4-dienedioate => 2-Oxohept-3-enedioate in the cytosol. rxn02885 (EC 5.3.2.M1, 5.3.3.-), encoded by AEV16288.1.

Genes: AEV16288.1, AEV15872.1, AEV16284.1, AEV16345.1, AEV16287.1